1496.2355.PATRIC.KEGGprot.bhi (csbl/cdifficile_diet_interactions): Fatty acid biosynthesis
Organism: an organism or community that the file does not name
22 reactions and 16 genes.
The model file names no subsystems; reactions are grouped by the subsystem or pathway that their identifiers have in BiGG, VMH, KEGG or MetaCyc, so a group may be only a fragment of its pathway.
Identifiers like cdf:CD630_19360 are KEGG genes, often of other species, which seem to stand in for this genome's matching genes.

1. ACCOACr (rxn38011_c), EC 6.4.1.2
   H2CO3 + ATP + Acetyl-CoA => Malonyl-CoA + ADP + Phosphate + H+  (cytosol)
   Genes: cdf:CD630_19360 or cdf:CD630_19370 or cdf:CD630_19380 or cdf:CD630_19390

2. Acyl-Coenzyme A Ligase (rxn37337_c), EC 6.2.1.3
   Palmitate + ATP + CoA => Palmitoyl-CoA + PPi + AMP + H+  (cytosol)
   Genes: bgm:CAL15_20670 or cdy:F3K33_18190 or csr:Cspa_c50310 or ipo:Ilyop_2170

3. 3-Oxo-Dodecanoyl-[Acyl-Carrier Protein] Reductase (rxn38489_c), EC 1.1.1.100, 2.3.1.85, 2.3.1.86
   D-3-Hydroxydodecanoyl-[acp] + NADP <=> 3-oxododecanoyl-acp + NADPH  (cytosol)
   Genes: dwd:DSCW_59060 or bhy:BHWA1_00910 or dwd:DSCW_59070 or cdf:CD630_25770 or cdf:CD630_11820

4. 3-oxo-dodecanoyl-[acyl-carrier protein] synthase (rxn38487_c), EC 2.3.1.179, 2.3.1.180, 2.3.1.41
   Decanoyl-ACP + Malonyl-acyl-carrierprotein- <=> CO2 + 3-oxododecanoyl-acp + ACP  (cytosol)
   Genes: cdf:CD630_11840

5. 3-oxo-hexanoyl-[acyl-carrier protein] synthase (rxn38482_c), EC 2.3.1.179, 2.3.1.180, 2.3.1.41
   Butyryl-ACP + Malonyl-acyl-carrierprotein- <=> ACP + CO2 + 3-Oxohexanoyl-[acp]  (cytosol)
   Genes: cdf:CD630_11840

6. 3-Hydroxyhexanoyl-[Acyl-Carrier Protein] Reductase (rxn38484_c), EC 1.1.1.100, 2.3.1.85, 2.3.1.86
   D-3-Hydroxyhexanoyl-[acp] + NADP <=> 3-Oxohexanoyl-[acp] + NADPH  (cytosol)
   Genes: dwd:DSCW_59060 or bhy:BHWA1_00910 or dwd:DSCW_59070 or cdf:CD630_25770 or cdf:CD630_11820

7. 3-oxo-decanoyl-[acyl-carrier protein] synthase (rxn38486_c), EC 2.3.1.179, 2.3.1.180, 2.3.1.41
   Octanoyl-ACP + Malonyl-acyl-carrierprotein- <=> 3-oxodecanoyl-acp + CO2 + ACP  (cytosol)
   Genes: cdf:CD630_11840

8. Beta-Ketoacyl-Acp Synthetase (rxn38490_c), EC 2.3.1.179, 2.3.1.180, 2.3.1.41
   Dodecanoyl-ACP + Malonyl-acyl-carrierprotein- <=> CO2 + 3-oxotetradecanoyl-acp + ACP  (cytosol)
   Genes: cdf:CD630_11840

9. 3-Oxo-Meristoyl-[Acyl-Carrier Protein] Reductase (rxn38492_c), EC 1.1.1.100, 2.3.1.85, 2.3.1.86
   HMA + NADP <=> 3-oxotetradecanoyl-acp + NADPH  (cytosol)
   Genes: dwd:DSCW_59060 or bhy:BHWA1_00910 or dwd:DSCW_59070 or cdf:CD630_25770 or cdf:CD630_11820

10. 3-oxo-octanoyl-[acyl-carrier protein] synthase (rxn38485_c), EC 2.3.1.179, 2.3.1.180, 2.3.1.41
   Hexanoyl-ACP + H+ + Malonyl-acyl-carrierprotein- <=> 3-oxooctanoyl-acp + CO2 + ACP  (cytosol)
   Genes: cdf:CD630_11840

11. Acetoacetyl-[Acyl-Carrier Protein] Synthase (rxn37965_c), EC 2.3.1.179, 2.3.1.180, 2.3.1.41
   Acetyl-ACP + Malonyl-acyl-carrierprotein- <=> Acetoacetyl-ACP + CO2 + ACP  (cytosol)
   Genes: cdf:CD630_11840

12. 3-Oxoacyl-[Acyl-Carrier-Protein] Synthase Homolog (rxn30096_c), EC 2.3.1.-, 2.3.1.179, 2.3.1.41
   hexadecanoyl-acp + H+ + Malonyl-acyl-carrierprotein- <=> 3-Oxostearoyl-[acp] + CO2 + ACP  (cytosol)
   Genes: cdf:CD630_11840

13. Fatty-Acid Synthase (rxn31323_c), EC 2.3.1.85, 2.3.1.86, 4.2.1.58
   (R)-3-Hydroxyoctanoyl-[acyl-carrier protein] <=> (2E)-Octenoyl-[acp] + H2O  (cytosol)
   Genes: cdf:CD630_01280

14. Trans Oct-2-Enoyl-[Acp] Reductase (rxn25746_c), EC 1.3.1.9, 2.3.1.86
   NAD + Octanoyl-ACP <=> NADH + H+ + (2E)-Octenoyl-[acp]  (cytosol)
   Genes: cdf:CD630_11800

15. Fatty-Acid Synthase (rxn31322_c), EC 2.3.1.85, 2.3.1.86, 4.2.1.58
   D-3-Hydroxyhexanoyl-[acp] <=> (2E)-Hexenoyl-[acp] + H2O  (cytosol)
   Genes: cdf:CD630_01280

16. Trans Hex-2-Enoyl-[Acp]-Reductase (rxn25745_c), EC 1.3.1.9, 2.3.1.86
   NAD + Hexanoyl-ACP <=> NADH + H+ + (2E)-Hexenoyl-[acp]  (cytosol)
   Genes: cdf:CD630_11800

17. Fatty-Acid Synthase (rxn31324_c), EC 2.3.1.85, 2.3.1.86, 4.2.1.58
   (R)-3-Hydroxydecanoyl-[acyl-carrier protein] <=> (2E)-Decenoyl-[acp] + H2O + H+  (cytosol)
   Genes: cdf:CD630_01280

18. Crotonoyl-[Acyl-Carrier-Protein] Hydratase (rxn31321_c), EC 4.2.1.58
   (R)-3-Hydroxybutanoyl-[acyl-carrier protein] <=> But-2-enoyl-[acyl-carrier protein] + H2O  (cytosol)
   Genes: cdf:CD630_01280

19. Fatty-Acid Synthase (rxn31325_c), EC 2.3.1.85, 2.3.1.86, 4.2.1.58
   D-3-Hydroxydodecanoyl-[acp] <=> (2E)-Dodecenoyl-[acp] + H2O  (cytosol)
   Genes: cdf:CD630_01280

20. Trans Dodec-2-Enoyl-[Acp] Reductase (rxn25749_c), EC 1.3.1.9, 2.3.1.86
   NAD + Dodecanoyl-ACP <=> NADH + 2 H+ + (2E)-Dodecenoyl-[acp]  (cytosol)
   Genes: cdf:CD630_11800

21. Fatty-Acid Synthase (rxn31326_c), EC 2.3.1.85, 2.3.1.86, 4.2.1.59
   HMA <=> (2E)-Tetradecenoyl-[acp] + H2O  (cytosol)
   Genes: cdf:CD630_01280

22. Fatty-Acid Synthase (rxn31327_c), EC 2.3.1.85, 2.3.1.86, 4.2.1.61
   R-3-hydroxypalmitoyl-acyl-carrierprotein- + 2 H+ <=> (2E)-Hexadecenoyl-[acp] + H2O  (cytosol)
   Genes: cdf:CD630_01280